AMINOSUGAR METABOLISM in an organism or community that the file does not name
Subsystem of reduced_model_S28 (LewisLabUCSD/iCHO3K), a genome-scale metabolic model of an organism or community that the file does not name. It holds 24 reactions and 25 genes.

1. Transport reaction (r1375)
   chitobiose [extracellular space] => chitobiose [lysosome]

2. beta-N-acetylhexosaminidase (r0013), EC 3.2.1.52
   chitobiose + h2o => 2 n-acetyl-d-glucosamine  (lysosome)
   Genes: (Hexa and LOC100756663) or (Hexa and LOC100766960) or (Hexa and LOC100756951)

3. N-acetylgalactosamine kinase (ACGALK), EC 2.7.1.157, 2.7.1.162
   atp c10h12n5o13p3 + n-acetyl-d-galactosamine => proton + adp c10h12n5o10p2 + n-acetyl-d-galactosamine 1-phosphate  (cytosol)
   Genes: Galk2

4. UDP-N-acetylgalactosamine diphosphorylase (UAGALDP), EC 2.7.7.83
   proton + Uridine 5'-triphosphate + n-acetyl-d-galactosamine 1-phosphate => diphosphate + udp-n-acetyl-d-galactosamine  (cytosol)
   Genes: Uap1 or Uap1l1

5. UDP-N-acetylglucosamine 4-epimerase (UAG4E), EC 5.1.3.2, 5.1.3.7
   udp-n-acetyl-d-glucosamine <=> udp-n-acetyl-d-galactosamine  (cytosol)
   Genes: Gale or LOC100759306

6. N-acetylgalactosamine kinase (ITP) (ACGALK2)
   itp c10h11n4o14p3 + n-acetyl-d-galactosamine => proton + idp c10h11n4o11p2 + n-acetyl-d-galactosamine 1-phosphate  (cytosol)
   Genes: Galk2

7. N-acetylglucosamine kinase (ACGAMK), EC 2.7.1.59
   atp c10h12n5o13p3 + n-acetyl-d-glucosamine => proton + adp c10h12n5o10p2 + n-acetyl-d-glucosamine 6-phosphate  (cytosol)
   Genes: Nagk

8. phosphoacetylglucosamine mutase (ACGAMPM), EC 5.4.2.3
   n-acetyl-d-glucosamine 6-phosphate <=> n-acetyl-d-glucosamine 1-phosphate  (cytosol)
   Genes: Pgm3

9. UDP-N-acetylglucosamine diphosphorylase (UAGDP), EC 2.7.7.23
   proton + Uridine 5'-triphosphate + n-acetyl-d-glucosamine 1-phosphate => diphosphate + udp-n-acetyl-d-glucosamine  (cytosol)
   Genes: Uap1 or Uap1l1

10. UDP-N-acetyl-D-glucosamine 2-epimerase (Hydrolysis) (UAG2EMAi)
   h2o + udp-n-acetyl-d-glucosamine => proton + udp c9h11n2o12p2 + n-acetyl-d-mannosamine  (cytosol)
   Genes: Gne

11. N-acetyl-D-mannosamine kinase (AMANK), EC 2.7.1.60
   atp c10h12n5o13p3 + n-acetyl-d-mannosamine => proton + adp c10h12n5o10p2 + n-acetyl-d-mannosamine 6-phosphate  (cytosol)
   Genes: Gne or Nagk

12. N-Acetylneuraminate 9-phosphate pyruvate-lyase (pyruvate-phosphorylating) (ACNAM9PL), EC 2.5.1.57
   h2o + phosphoenolpyruvate + n-acetyl-d-mannosamine 6-phosphate => phosphate + n-acetylneuraminate 9-phosphate  (cytosol)
   Genes: Nans

13. N-Acetylneuraminate 9-phosphate phosphohydrolase (ACNAMPH), EC 3.1.3.29
   h2o + n-acetylneuraminate 9-phosphate => phosphate + n-acetylneuraminate  (cytosol)
   Genes: Nanp

14. CMP sialic acid synthase (CMPSAS)
   ctp c9h12n3o14p3 + n-acetylneuraminate => diphosphate + cmp-n-acetylneuraminate  (cytosol)
   Genes: Cmas

15. N-Acetylneuraminate 9-phosphate pyruvate-lyase (pyruvate-phosphorylating) (ACNAM9PL2)
   h2o + phosphoenolpyruvate + d-mannose 6-phosphate => phosphate + 2-keto-3-deoxy-d-glycero-d-galactononic acid 9-phosphate  (cytosol)
   Genes: Nans

16. 2-keto-3deoxy-D-glycero-D-galactononic acid phosphohydrolase (KDNH)
   h2o + 2-keto-3-deoxy-d-glycero-d-galactononic acid 9-phosphate => phosphate + 2-keto-3-deoxy-d-glycero-d-galactononic acid  (cytosol)

17. CMP sialic acid synthase, nuclear (CMPSASn), EC 2.7.7.43
   n-acetylneuraminate + ctp c9h12n3o14p3 => diphosphate + cmp-n-acetylneuraminate  (nucleus)
   Genes: Cmas

18. hexokinase (D-glucosamine:ATP) (HEX10), EC 2.7.1.1, 2.7.1.8
   atp c10h12n5o13p3 + d-glucosamine => proton + adp c10h12n5o10p2 + d-glucosamine 6-phosphate  (cytosol)
   Genes: Gck or Hk1 or Hk2 or Hk3 or Hkdc1

19. N-acetylglucosamine-6-phosphate synthase (ACGAM6PSi)
   acetyl-coa + d-glucosamine 6-phosphate => proton + coenzyme a + n-acetyl-d-glucosamine 6-phosphate  (cytosol)
   Genes: Gnpnat1

20. glucosamine-6-phosphate deaminase (G6PDA), EC 3.5.99.6
   h2o + d-glucosamine 6-phosphate => ammonium + d-fructose 6-phosphate  (cytosol)
   Genes: Gnpda2 or Gnpda1

21. UDP-D-Glucuronate Carboxy-Lyase (UDP-D-Xylose-Forming) (HMR_4124)
   proton + udp-d-glucuronate => co2 + udp-d-xylose  (endoplasmic reticulum)
   Genes: Uxs1

22. Glycolysis / Glyconeogenesis EC:2.7.1.1 (r0363)
   itp c10h11n4o14p3 + d-glucosamine => proton + idp c10h11n4o11p2 + d-glucosamine 6-phosphate  (cytosol)
   Genes: Hk1 or Hk2 or Hk3

23. Glycolysis / Glyconeogenesis EC:2.7.1.1 (r0364)
   datp c10h12n5o12p3 + d-glucosamine => proton + dadp c10h12n5o9p2 + d-glucosamine 6-phosphate  (cytosol)
   Genes: Hk1 or Hk2 or Hk3

24. GDP-L-fucose:NADP+ 4-oxidoreductase (3,5-epimerizing) Fructose and mannose metabolism EC:1.1.1.271 (r0782)
   proton + nicotinamide adenine dinucleotide - reduced + gdp-4-dehydro-6-deoxy-d-mannose => nicotinamide adenine dinucleotide + gdp-l-fucose  (cytosol)
   Genes: Gfus

Genes: Hexa, LOC100756663, LOC100766960, LOC100756951, Galk2, Gnpnat1, Nagk, Pgm3, Nans, Nanp, Gne, Cmas, Gnpda2, Gnpda1, Gck, Hk1, Hk2, Hk3, Hkdc1, Uxs1, Gfus, Gale, LOC100759306, Uap1, Uap1l1